Cardiolipin Biosynthesis CL(i-12:0/a-17:0/i-24:0/i-22:0) (SMP0050412, PW051320)

Organism: Homo sapiens
Category: Disease

Summary:
Cardiolipin (CL) is an important component of the inner mitochondrial membrane where it constitutes about 20% of the total lipid composition. It is essential for the optimal function of numerous enzymes that are involved in mitochondrial energy metabolism. (Wikipedia) Cardiolipin biosynthesis occurs mainly in the mitochondria, but there also exists an alternative synthesis route for CDP-diacylglycerol that takes place in the endoplasmic reticulum. This second route may supplement this pathway. All membrane-localized enzymes are coloured dark green in the image. First, dihydroxyacetone phosphate (or glycerone phosphate) from glycolysis is used by the cytosolic enzyme glycerol-3-phosphate dehydrogenase [NAD(+)] to synthesize sn-glycerol 3-phosphate. Second, the mitochondrial outer membrane enzyme glycerol-3-phosphate acyltransferase esterifies an acyl-group to the sn-1 position of sn-glycerol 3-phosphate to form 1-acyl-sn-glycerol 3-phosphate (lysophosphatidic acid or LPA). Third, the enzyme 1-acyl-sn-glycerol-3-phosphate acyltransferase converts LPA into phosphatidic acid (PA or 1,2-diacyl-sn-glycerol 3-phosphate) by esterifying an acyl-group to the sn-2 position of the glycerol backbone. PA is then transferred to the inner mitochondrial membrane to continue cardiolipin synthesis. Fourth, magnesium-dependent phosphatidate cytidylyltransferase catalyzes the conversion of PA into CDP-diacylglycerol. Fifth, CDP-diacylglycerol--glycerol-3-phosphate 3-phosphatidyltransferase synthesizes phosphatidylglycerophosphate (PGP). Sixth, phosphatidylglycerophosphatase and protein-tyrosine phosphatase dephosphorylates PGP to form phosphatidylglycerol (PG). Last, cardiolipin synthase catalyzes the synthesis of cardiolipin by transferring a phosphatidyl group from a second CDP-diacylglycerol to PG. It requires a divalent metal cation cofactor. Newly synthesized cardiolipins undergo remodeling, a process carried out by the enzyme tafazzin. A mutated tafazzin gene disrupts this post-synthetic remodeling and causes Barth syndrome (BTHS), an X-linked human disease (PMID: 16973164). BTHS patients seem to lack acyl specificity and consequently, many potential cardiolipin species can exist (PMID: 16226238).

Reactions and transport:
1. NADH + Dihydroxyacetone phosphate + Hydrogen Ion => NAD + Glycerol 3-phosphate; enzyme: Glycerol-3-phosphate dehydrogenase [NAD(+)], cytoplasmic (GPD1)
2. Isododecanoyl-CoA + Glycerol 3-phosphate => Coenzyme A + LPA(i-12:0/0:0); enzyme: Glycerol-3-phosphate acyltransferase 1, mitochondrial (GPAM)
3. LPA(i-12:0/0:0) + Anteisoheptadecanoyl-CoA => Coenzyme A + PA(i-12:0/a-17:0); enzyme: 1-acyl-sn-glycerol-3-phosphate acyltransferase epsilon (AGPAT5)
4. Cytidine triphosphate + PA(i-12:0/a-17:0) => CDP-DG(i-12:0/a-17:0) + Pyrophosphate; enzyme: Phosphatidate cytidylyltransferase 2 (CDS2); EC 2.7.7.41
5. CDP-DG(i-12:0/a-17:0) + Glycerol 3-phosphate => Cytidine monophosphate + PGP(i-12:0/a-17:0); enzyme: CDP-diacylglycerol--glycerol-3-phosphate 3-phosphatidyltransferase, mitochondrial (PGS1); EC 2.7.8.5
6. Water + PGP(i-12:0/a-17:0) => Phosphate + PG(i-12:0/a-17:0); enzyme: Phosphatidylglycerophosphatase and protein-tyrosine phosphatase 1 (PTPMT1)
7. CDP-DG(i-24:0/i-22:0) + PG(i-12:0/a-17:0) => Cytidine monophosphate + CL(i-12:0/a-17:0/i-24:0/i-22:0); enzyme: Cardiolipin synthase (CRLS1)

Linked pathways:
Glycolysis via Dihydroxyacetone phosphate

Proteins:
Phosphatidate cytidylyltransferase 2 (CDS2, O95674); Cardiolipin synthase (CRLS1, Q9UJA2); CDP-diacylglycerol--glycerol-3-phosphate 3-phosphatidyltransferase, mitochondrial (PGS1, Q32NB8); Glycerol-3-phosphate acyltransferase 1, mitochondrial (GPAM, Q9HCL2); Glycerol-3-phosphate dehydrogenase [NAD(+)], cytoplasmic (GPD1, P21695); Phosphatidylglycerophosphatase and protein-tyrosine phosphatase 1 (PTPMT1, Q8WUK0); 1-acyl-sn-glycerol-3-phosphate acyltransferase epsilon (AGPAT5, Q9NUQ2)

Metabolites:
Anteisoheptadecanoyl-CoA; CDP-DG(i-12:0/a-17:0); CDP-DG(i-24:0/i-22:0); CL(i-12:0/a-17:0/i-24:0/i-22:0); Coenzyme A; Cytidine monophosphate; Cytidine triphosphate; Dihydroxyacetone phosphate; Glycerol 3-phosphate; Hydrogen Ion; Isododecanoyl-CoA; LPA(i-12:0/0:0); NAD; NADH; PA(i-12:0/a-17:0); PG(i-12:0/a-17:0); PGP(i-12:0/a-17:0); Phosphate; Pyrophosphate; Water

References:
PMID 16678169, PMID 21173190, PMID 22409430, PMID 18238778, PMID 16460752, PMID 24549054, PMID 7772607, PMID 14702039, PMID 17974005